One subsystem of phaeogem Thalassiosira pseudonana, a genome-scale metabolic model of Thalassiosira pseudonana: 6 reactions and 10 genes.

1. l-aspartate oxidase
   L-aspartate + dioxygen -> H+ + 2-iminosuccinate + hydrogen peroxide  (cytosol)
   Genes: THAPSDRAFT_270145

2. quinolinate synthetase
   2-iminosuccinate + glycerone phosphate -> quinolinate + 2 H2O + phosphate  (cytosol)
   Genes: THAPSDRAFT_bd1793 and THAPSDRAFT_261991 and THAPSDRAFT_bd1808

3. nicotinate-nucleotide pyrophosphorylase
   5-phospho-α-D-ribose 1-diphosphate + quinolinate + 2 H+ -> β-nicotinate D-ribonucleotide + diphosphate + CO2  (cytosol)
   Genes: (THAPSDRAFT_270145) or (THAPSDRAFT_36964) or (THAPSDRAFT_268929) or (THAPSDRAFT_5806)

4. ATP:nicotinamide-nucleotide adenylyltransferase
   β-nicotinate D-ribonucleotide + ATP + H+ -> nicotinate adenine dinucleotide + diphosphate  (cytosol)
   Genes: (THAPSDRAFT_38925) or (THAPSDRAFT_19541)

5. glutamine-dependent NAD(+) synthetase
   ATP + nicotinate adenine dinucleotide + L-glutamine + H2O -> NAD+ + H+ + L-glutamate + AMP + diphosphate  (cytosol)
   Genes: THAPS_269255

6. Deamino-NAD+:ammonia ligase (AMP-forming)
   ammonium + ATP + nicotinate adenine dinucleotide -> H+ + AMP + diphosphate + NAD+  (cytosol)
   Genes: THAPS_269255

Subsystem: NAD de novo biosynthesis I (from aspartate)